Cardiolipin Biosynthesis CL(i-12:0/13:0/16:0/16:0) (SMP0669472)

Organism: Rattus norvegicus
Category: Metabolite Pathway / Metabolic
Propagated by homology from SMP0227924

Summary
Cardiolipin (CL) is an important component of the inner mitochondrial membrane where it constitutes about 20% of the total lipid composition. It is essential for the optimal function of numerous enzymes that are involved in mitochondrial energy metabolism (Wikipedia). Cardiolipin biosynthesis occurs mainly in the mitochondria, but there also exists an alternative synthesis route for CDP-diacylglycerol that takes place in the endoplasmic reticulum. This second route may supplement this pathway. All membrane-localized enzymes are coloured dark green in the image. First, dihydroxyacetone phosphate (or glycerone phosphate) from glycolysis is used by the cytosolic enzyme glycerol-3-phosphate dehydrogenase [NAD(+)] to synthesize sn-glycerol 3-phosphate. Second, the mitochondrial outer membrane enzyme glycerol-3-phosphate acyltransferase esterifies an acyl-group to the sn-1 position of sn-glycerol 3-phosphate to form 1-acyl-sn-glycerol 3-phosphate (lysophosphatidic acid or LPA). Third, the enzyme 1-acyl-sn-glycerol-3-phosphate acyltransferase converts LPA into phosphatidic acid (PA or 1,2-diacyl-sn-glycerol 3-phosphate) by esterifying an acyl-group to the sn-2 position of the glycerol backbone. PA is then transferred to the inner mitochondrial membrane to continue cardiolipin synthesis. Fourth, magnesium-dependent phosphatidate cytidylyltransferase catalyzes the conversion of PA into CDP-diacylglycerol. Fifth, CDP-diacylglycerol--glycerol-3-phosphate 3-phosphatidyltransferase synthesizes phosphatidylglycerophosphate (PGP). Sixth, phosphatidylglycerophosphatase and protein-tyrosine phosphatase dephosphorylates PGP to form phosphatidylglycerol (PG). Last, cardiolipin synthase catalyzes the synthesis of cardiolipin by transferring a phosphatidyl group from a second CDP-diacylglycerol to PG. It requires a divalent metal cation cofactor.

References
PMID 15057822, PMID 22673903, PMID 15489334, PMID 15632090